Fatty Acid Degradation in Chlamydia gallinacea 08-1274/3
Subsystem of KBase model GCF_000471025.2, a genome-scale metabolic model of Chlamydia gallinacea 08-1274/3. It holds 3 reactions.
The model file names no subsystems; reactions are grouped by the subsystem or pathway that their identifiers have in BiGG, VMH, KEGG or MetaCyc, so a group may be only a fragment of its pathway.

- 6 NADH + 7 Acetyl-CoA + 5 H2O2 + 7 H+ -> 6 H2O + 6 NAD + 5 O2 + 6 CoA + Tetradecenoyl-CoA in the cytosol. Fatty acid oxidation (double bond on odd num. carbon), peroxisomal, no gene assigned.
- 2 Acetyl-CoA -> CoA + Acetoacetyl-CoA in the cytosol. Acetyl-CoA:acetyl-CoA C-acetyltransferase (EC 2.3.1.9), no gene assigned.
- 8 NADH + 9 Acetyl-CoA + 7 H2O2 + 9 H+ -> 8 H2O + 8 NAD + 7 O2 + 8 CoA + Octadecenoyl-CoA in the cytosol. Fatty acid oxidation (double bond on odd num. carbon), peroxisomal, no gene assigned.